One subsystem of 515619.6 (emmamglass/PATHGENN), a genome-scale metabolic model of Agathobacter rectalis ATCC 33656: 6 reactions and 20 genes.
The model file names no subsystems; reactions are grouped by the subsystem or pathway that their identifiers have in BiGG, VMH, KEGG or MetaCyc, so a group may be only a fragment of its pathway.
The model names genes by KEGG entries, such as bbt:BBta_6984. These are probably homologs, not this organism's own genes.

1. ATP:selenate adenylyltransferase, EC 2.7.7.4
   Selenate + ATP ⇌ PPi + Adenylylselenate  (cytosol)
   Genes: bbt:BBta_6984 or maqu:Maq22A_c18930 or bcee:V568_102001 or brk:CWS35_01960 or ctyk:CTK_C12920 or ere:EUBREC_2470 or pmob:HG718_01310 or ere:EUBREC_2469 or rpe:RPE_1761 or tmo:TMO_0687

2. Hydrogen selenide:NADP+ oxidoreductase, EC 1.8.1.-, 1.8.1.9
   3 NADPH + 4 H+ + Selenite ⇌ 3 H2O + 3 NADP + Selenide  (cytosol)
   Genes: txy:Thexy_0250 or git:C6V83_10585 or ere:EUBREC_1086 or ere:EUBREC_0893 or tfa:BW733_11380

3. Selenide,Water Dikinase, EC 2.7.9.3
   H2O + ATP + Selenide ⇌ Selenophosphate + Phosphate + AMP + H+  (cytosol)
   Genes: ere:EUBREC_3159

4. methaneselenol:NADP+ oxidoreductase, EC 1.8.1.9
   Methylselenic acid + 2 NADPH + 3 H+ ⇌ Methaneselenol + 2 H2O + 2 NADP  (cytosol)
   Genes: txy:Thexy_0250 or git:C6V83_10585 or ere:EUBREC_1086 or ere:EUBREC_0893 or tfa:BW733_11380

5. Selenocystathionine L-homocysteine-lyase (deaminating), EC 4.4.1.8
   Selenocystathionine + H2O ⇌ NH3 + Pyruvate + Selenohomocysteine  (cytosol)
   Genes: ere:EUBREC_2329

6. 5-methyltetrahydropteroyltri-L-glutamate:L-selenohomocysteine Se-methyltransferase, EC 2.1.1.13, 2.1.1.14
   5-Methyltetrahydropteroyltri-L-glutamate + Selenohomocysteine ⇌ Selenomethionine + Tetrahydropteroyltri-L-glutamate  (cytosol)
   Genes: ere:EUBREC_1213 or ere:EUBREC_1436 or daa:AKL17_2636

Genes: bbt:BBta_6984, maqu:Maq22A_c18930, bcee:V568_102001, brk:CWS35_01960, ctyk:CTK_C12920, ere:EUBREC_2470, pmob:HG718_01310, ere:EUBREC_2469, rpe:RPE_1761, tmo:TMO_0687, txy:Thexy_0250, git:C6V83_10585, ere:EUBREC_1086, ere:EUBREC_0893, tfa:BW733_11380, ere:EUBREC_2329, ere:EUBREC_1213, ere:EUBREC_1436, daa:AKL17_2636, ere:EUBREC_3159

Subsystem: Selenocompound metabolism